Pathway: Flagellar assembly - Arthrobacter sp. Rue61a
KEGG pathway arr02040
Organism: Arthrobacter sp. Rue61a (Prokaryotes > Bacteria > Actinomycetota > Arthrobacter)
Projected from a reference pathway through KEGG orthologs, so not all of it need apply to this organism.
Class: Cellular Processes > Cell motility

Genes
tcyA (ARUE_c09840): L-cystine-binding protein TcyA [K02424]
hrdB (ARUE_c16650): RNA polymerase principal sigma factor HrdB [K03086]
